Cardiolipin Biosynthesis CL(a-15:0/i-15:0/18:0/20:0) (SMP0508822)

Organism: Mus musculus
Category: Metabolite Pathway / Metabolic

Description:
Cardiolipin (CL) is an important component of the inner mitochondrial membrane where it constitutes about 20% of the total lipid composition. It is essential for the optimal function of numerous enzymes that are involved in mitochondrial energy metabolism (Wikipedia). Cardiolipin biosynthesis occurs mainly in the mitochondria, but there also exists an alternative synthesis route for CDP-diacylglycerol that takes place in the endoplasmic reticulum. This second route may supplement this pathway. All membrane-localized enzymes are coloured dark green in the image. First, dihydroxyacetone phosphate (or glycerone phosphate) from glycolysis is used by the cytosolic enzyme glycerol-3-phosphate dehydrogenase [NAD(+)] to synthesize sn-glycerol 3-phosphate. Second, the mitochondrial outer membrane enzyme glycerol-3-phosphate acyltransferase esterifies an acyl-group to the sn-1 position of sn-glycerol 3-phosphate to form 1-acyl-sn-glycerol 3-phosphate (lysophosphatidic acid or LPA). Third, the enzyme 1-acyl-sn-glycerol-3-phosphate acyltransferase converts LPA into phosphatidic acid (PA or 1,2-diacyl-sn-glycerol 3-phosphate) by esterifying an acyl-group to the sn-2 position of the glycerol backbone. PA is then transferred to the inner mitochondrial membrane to continue cardiolipin synthesis. Fourth, magnesium-dependent phosphatidate cytidylyltransferase catalyzes the conversion of PA into CDP-diacylglycerol. Fifth, CDP-diacylglycerol--glycerol-3-phosphate 3-phosphatidyltransferase synthesizes phosphatidylglycerophosphate (PGP). Sixth, phosphatidylglycerophosphatase and protein-tyrosine phosphatase dephosphorylates PGP to form phosphatidylglycerol (PG). Last, cardiolipin synthase catalyzes the synthesis of cardiolipin by transferring a phosphatidyl group from a second CDP-diacylglycerol to PG. It requires a divalent metal cation cofactor.

Reactions among these elements:
1. Dihydroxyacetone phosphate + NADH => Glycerol 3-phosphate + NAD; catalysed by Glycerol-3-phosphate dehydrogenase [NAD(+)], cytoplasmic (Gpd1)

Proteins:
Glycerol-3-phosphate dehydrogenase [NAD(+)], cytoplasmic (Gpd1, P13707); Glycerol-3-phosphate dehydrogenase [NAD(+)], cytoplasmic (Gpd1, Q5DTS5); 1-Acyl-sn-glycerol-3-phosphate acyltransferase epsilon (Agpat5, Q9D1E8); 1-acyl-sn-glycerol-3-phosphate acyltransferase epsilon (Agpat5, Q8CGN6); Phosphatidate cytidylyltransferase 2 (Cds2, Q99L43); Phosphatidate cytidylyltransferase 2 (Cds2, Q6NSU1); CDP-diacylglycerol--glycerol-3-phosphate 3-phosphatidyltransferase, mitochondrial (Pgs1, Q8BHF7); CDP-diacylglycerol--glycerol-3-phosphate 3-phosphatidyltransferase, mitochondrial (Pgs1, Q8R4R7); Phosphatidylglycerophosphatase and protein-tyrosine phosphatase 1 (Ptpmt1, Q66GT5); Phosphatidylglycerophosphatase and protein-tyrosine phosphatase 1 (Ptpmt1, Q9D622); Glycerol-3-phosphate acyltransferase; Cardiolipin synthase

Genes in the diagram:
Gpam, Crls1

Metabolites:
Anteisopentadecanoyl-CoA; CDP-DG(18:0/20:0); CDP-DG(a-15:0/i-15:0); Coenzyme A; Cytidine monophosphate; Cytidine triphosphate; Dihydroxyacetone phosphate; Glycerol 3-phosphate; Hydrogen Ion; Isopentadecanoyl-CoA; NAD; NADH; PG(16:0/16:0); Phosphate; Pyrophosphate; Water

References:
PMID 3027100, PMID 3755721, PMID 3015943, PMID 1721057, PMID 16682971, PMID 16141072